# De Novo Triacylglycerol Biosynthesis TG(22:0/18:3(9Z,12Z,15Z)/22:6(4Z,7Z,10Z,13Z,16Z,19Z)) (PW171456)

Organism: Rattus norvegicus
Category: Metabolic
Propagated by homology from PW020836

## Summary
A triglyceride (TG, triacylglycerol, TAG, or triacylglyceride) is an ester derived from glycerol and three fatty acids. Triglycerides are the main constituents of body fat in humans and other animals, as well as vegetable fat. They are also present in the blood to enable the bidirectional transference of adipose fat and blood glucose from the liver, and are a major component of human skin oils. (Wikipedia) De novo biosynthesis of triglycerides is also known as the phosphatidic acid pathway, and it is mainly associated with the liver and adipose tissue. All membrane-localized enzymes are coloured dark green in the image. First, dihydroxyacetone phosphate (or glycerone phosphate) from glycolysis is used by the cytosolic enzyme glycerol-3-phosphate dehydrogenase [NAD(+)] to synthesize sn-glycerol 3-phosphate. Second, the mitochondrial outer membrane enzyme glycerol-3-phosphate acyltransferase esterifies an acyl-group to the sn-1 position of sn-glycerol 3-phosphate to form 1-acyl-sn-glycerol 3-phosphate (lysophosphatidic acid or LPA). The next three steps are localized to the endoplasmic reticulum membrane. The enzyme 1-acyl-sn-glycerol-3-phosphate acyltransferase converts LPA into phosphatidic acid (1,2-diacyl-sn-glycerol 3-phosphate) by esterifying an acyl-group to the sn-2 position of the glycerol backbone. Next, magnesium-dependent phosphatidate phosphatase catalyzes the conversion of phosphatidic acid into diacylglycerol. Last, the enzyme diacylglycerol O-acyltransferase synthesizes triacylglycerol from diacylglycerol and a fatty acyl-CoA.

## Reactions among these elements
1. Dihydroxyacetone phosphate + NADH => Glycerol 3-phosphate + NAD; catalyst: Glycerol-3-phosphate dehydrogenase [NAD(+)], cytoplasmic
2. Docosanoyl-CoA + Glycerol 3-phosphate => Coenzyme A + LysoPA(22:0/0:0); catalyst: Glycerol-3-phosphate acyltransferase (Gpat2)
3. LysoPA(22:0/0:0) + α-Linolenoyl-CoA => Coenzyme A + PA(22:0/18:3(9Z,12Z,15Z)); catalyst: 1-Acyl-sn-glycerol-3-phosphate acyltransferase
4. PA(22:0/18:3(9Z,12Z,15Z)) + Water => DG(22:0/18:3(9Z,12Z,15Z)/0:0) + Phosphate; catalyst: Phosphatidate phosphatase
5. DG(22:0/18:3(9Z,12Z,15Z)/0:0) + Docosahexaenoyl-CoA => TG(22:0/18:3(9Z,12Z,15Z)/22:6(4Z,7Z,10Z,13Z,16Z,19Z)) + Coenzyme A; catalyst: Diacylglycerol O-acyltransferase

## Proteins
Glycerol-3-phosphate dehydrogenase [NAD(+)], cytoplasmic (Gpd1, Q5I0F4)

## Metabolites
Coenzyme A; DG(22:0/18:3(9Z,12Z,15Z)/0:0); Dihydroxyacetone phosphate; Docosahexaenoyl-CoA; Docosanoyl-CoA; Glycerol 3-phosphate; Hydrogen Ion; LysoPA(22:0/0:0); NAD; NADH; PA(22:0/18:3(9Z,12Z,15Z)); Phosphate; TG(22:0/18:3(9Z,12Z,15Z)/22:6(4Z,7Z,10Z,13Z,16Z,19Z)); Water; α-Linolenoyl-CoA